Amino acid metabolism in Yarrowia lipolytica
Subsystem of Genome-scale model of Yarrowia lipolytica W29 (yhong075-sketch/iyali26_gem), a genome-scale metabolic model of Yarrowia lipolytica. It holds 5 reactions.

1. 5-aminopentanoate:2-oxoglutarate aminotransferase, EC 2.6.1.48
   2-oxoglutarate + 5-aminopentanoate ⇌ L-glutamate + 5-Oxopentanoate  (cytoplasm)

2. cytosol nonspecific dipeptidase
   H2O + Gly-Asp → L-aspartate + L-glycine  (vacuole)

3. cytosol nonspecific dipeptidase
   H2O + Ala-Gly → L-glycine + L-alanine  (vacuole)

4. Gly-Pro transport via proton antiport
   H+_p+1 [cytoplasm] + Gly-Pro [cytoplasm] ⇌ H+_p+1 [vacuole] + Gly-Pro [vacuole]

5. cytosol nonspecific dipeptidase
   H2O + Gly-Pro → L-glycine + L-proline  (vacuole)